Fatty acid biosynthesis in Methylomonas methanica MC09
Subsystem of KBase model GCF_000214665.1, a genome-scale metabolic model of Methylomonas methanica MC09. It holds 21 reactions and 16 genes.
The model file names no subsystems; reactions are grouped by the subsystem or pathway that their identifiers have in BiGG, VMH, KEGG or MetaCyc, so a group may be only a fragment of its pathway.

1. biotin-carboxyl-carrier-protein:carbon-dioxide ligase (ADP-forming) (rxn06672_c0), EC 6.3.4.14
   ATP + H2CO3 + Holo-[carboxylase] <=> ADP + Phosphate + H+ + Carboxybiotin-carboxyl-carrier protein  (cytosol)
   Genes: METME_RS08775 and METME_RS08780

2. [Acyl-carrier-protein] acetyltransferase (rxn05458_c0)
   CoA + H+ + hexadecanoyl-acp <=> Palmitoyl-CoA + ACP  (cytosol)
   Genes: METME_RS05490

3. Malonyl-CoA:[acyl-carrier-protein] S-malonyltransferase (rxn05465_c0), EC 2.3.1.39, 2.3.1.85, 2.3.1.86
   H+ + Malonyl-CoA + ACP <=> CoA + Malonyl-acyl-carrierprotein-  (cytosol)
   Genes: METME_RS05490

4. butyryl-[acyl-carrier protein]:malonyl-[acyl-carrier-protein] C-acyltransferase (decarboxylating) (rxn05346_c0), EC 2.3.1.179, 2.3.1.180, 2.3.1.41
   Butyryl-ACP + Malonyl-acyl-carrierprotein- => CO2 + 3-Oxohexanoyl-[acp] + ACP  (cytosol)
   Genes: (METME_RS17500 and METME_RS05485) or METME_RS12335

5. (3R)-3-Hydroxyhexanoyl-[acyl-carrier-protein]:NADP+ oxidoreductase (rxn05337_c0), EC 1.1.1.100, 2.3.1.85, 2.3.1.86
   NADP + D-3-Hydroxyhexanoyl-[acp] <=> NADPH + 3-Oxohexanoyl-[acp]  (cytosol)
   Genes: METME_RS00355 and METME_RS05495 and METME_RS05660

6. acetyl-CoA:[acyl-carrier-protein] S-acetyltransferase (rxn05349_c0), EC 2.3.1.179, 2.3.1.180, 2.3.1.38
   Acetyl-CoA + ACP <=> CoA + Acetyl-ACP  (cytosol)
   Genes: METME_RS17500 and METME_RS05485

7. Acyl-[acyl-carrier-protein]:malonyl-[acyl-carrier-protein] C-acyltransferase (decarboxylating) (rxn05347_c0), EC 2.3.1.179, 2.3.1.180, 2.3.1.41
   Malonyl-acyl-carrierprotein- + Acetyl-ACP => CO2 + Acetoacetyl-ACP + ACP  (cytosol)
   Genes: (METME_RS17500 and METME_RS05485) or METME_RS12335

8. (3R)-3-Hydroxybutanoyl-[acyl-carrier protein]:NADP+ oxidoreductase (rxn05339_c0), EC 1.1.1.100, 2.3.1.85, 2.3.1.86
   NADP + (R)-3-Hydroxybutanoyl-[acyl-carrier protein] <=> NADPH + Acetoacetyl-ACP  (cytosol)
   Genes: METME_RS05495 and METME_RS05660 and METME_RS00355

9. fatty-acyl-ACP synthase (n-C14:0ACP), mitochondrial (rxn09436_c0)
   H2O + 2 NADP + CO2 + Myristoyl-ACP + ACP => 2 NADPH + 2 H+ + Dodecanoyl-ACP + Malonyl-acyl-carrierprotein-  (cytosol)

10. dodecanoyl-[acyl-carrier-protein]:malonyl-[acyl-carrier-protein] C-acyltransferase (decarboxylating) (rxn05345_c0), EC 2.3.1.179, 2.3.1.180, 2.3.1.41
   Dodecanoyl-ACP + Malonyl-acyl-carrierprotein- => CO2 + 3-oxotetradecanoyl-acp + ACP  (cytosol)
   Genes: (METME_RS17500 and METME_RS05485) or METME_RS12335

11. (3R)-3-Hydroxytetradecanoyl-[acyl-carrier-protein]:NADP+ oxidoreductase (rxn05342_c0), EC 1.1.1.100, 2.3.1.85, 2.3.1.86
   NADP + HMA <=> NADPH + 3-oxotetradecanoyl-acp  (cytosol)
   Genes: METME_RS05660 and METME_RS05495 and METME_RS00355

12. hexanoyl-[acyl-carrier protein]:malonyl-[acyl-carrier-protein] C-acyltransferase (decarboxylating) (rxn05350_c0), EC 2.3.1.179, 2.3.1.180, 2.3.1.41
   H+ + Hexanoyl-ACP + Malonyl-acyl-carrierprotein- => CO2 + 3-oxooctanoyl-acp + ACP  (cytosol)
   Genes: (METME_RS17500 and METME_RS05485) or METME_RS12335

13. (3R)-3-Hydroxyoctanoyl-[acyl-carrier-protein]:NADP+ oxidoreductase (rxn05341_c0), EC 1.1.1.100, 2.3.1.85, 2.3.1.86
   NADP + (R)-3-Hydroxyoctanoyl-[acyl-carrier protein] <=> NADPH + H+ + 3-oxooctanoyl-acp  (cytosol)
   Genes: METME_RS00355 and METME_RS05495 and METME_RS05660

14. Decanoyl-[acyl-carrier protein]:malonyl-[acyl-carrier-protein] C-acyltransferase (decarboxylating) (rxn05348_c0), EC 2.3.1.179, 2.3.1.180, 2.3.1.41
   Decanoyl-ACP + Malonyl-acyl-carrierprotein- => CO2 + 3-oxododecanoyl-acp + ACP  (cytosol)
   Genes: (METME_RS17500 and METME_RS05485) or METME_RS12335

15. (3R)-3-Hydroxydodecanoyl-[acyl-carrier-protein]:NADP+ oxidoreductase (rxn05340_c0), EC 1.1.1.100, 2.3.1.85, 2.3.1.86
   NADP + D-3-Hydroxydodecanoyl-[acp] <=> NADPH + 3-oxododecanoyl-acp  (cytosol)
   Genes: METME_RS05660 and METME_RS05495 and METME_RS00355

16. Tetradecanoyl-[acyl-carrier protein]:malonyl-[acyl-carrier-protein] C-acyltransferase (decarboxylating) (rxn05344_c0), EC 2.3.1.179, 2.3.1.180, 2.3.1.41
   Myristoyl-ACP + Malonyl-acyl-carrierprotein- => CO2 + 3-oxohexadecanoyl-acp + ACP  (cytosol)
   Genes: (METME_RS17500 and METME_RS05485) or METME_RS12335

17. (3R)-3-Hydroxypalmitoyl-[acyl-carrier-protein]:NADP+ oxidoreductase (rxn05336_c0), EC 1.1.1.100, 2.3.1.85, 2.3.1.86
   NADP + R-3-hydroxypalmitoyl-acyl-carrierprotein- <=> NADPH + 3-oxohexadecanoyl-acp  (cytosol)
   Genes: METME_RS00355 and METME_RS05495 and METME_RS05660

18. Octanoyl-[acyl-carrier protein]:malonyl-[acyl-carrier-protein] C-acyltransferase (decarboxylating) (rxn05343_c0), EC 2.3.1.179, 2.3.1.180, 2.3.1.41
   Octanoyl-ACP + Malonyl-acyl-carrierprotein- => CO2 + 3-oxodecanoyl-acp + ACP  (cytosol)
   Genes: (METME_RS17500 and METME_RS05485) or METME_RS12335

19. (3R)-3-Hydroxydecanoyl-[acyl-carrier-protein]:NADP+ oxidoreductase (rxn05338_c0), EC 1.1.1.100, 2.3.1.85, 2.3.1.86
   NADP + (R)-3-Hydroxydecanoyl-[acyl-carrier protein] <=> NADPH + H+ + 3-oxodecanoyl-acp  (cytosol)
   Genes: METME_RS05660 and METME_RS05495 and METME_RS00355

20. fatty-acid--CoA ligase (hexadecenoate), peroxisomal (rxn09450_c0)
   ATP + CoA + hexadecenoate => PPi + AMP + Hexadecenoyl-CoA  (cytosol)
   Genes: METME_RS17655 and METME_RS17645 and METME_RS06140 and METME_RS10365 and METME_RS01675 and METME_RS17660 and METME_RS17665

21. Palmitate:CoA ligase (AMP-forming) (rxn00947_c0), EC 6.2.1.3
   ATP + CoA + Palmitate => PPi + AMP + H+ + Palmitoyl-CoA  (cytosol)
   Genes: METME_RS17655 and METME_RS17645 and METME_RS17665 and METME_RS06140 and METME_RS10365 and METME_RS17660 and METME_RS01675